Sinorhizobium_meliloti_1021_SEED_model (Unsaif/metabolic_modelling_advancements): beta-Alanine metabolism
Organism: Sinorhizobium meliloti 1021
4 reactions and 5 genes.
The model file names no subsystems; reactions are grouped by the subsystem or pathway that their identifiers have in BiGG, VMH, KEGG or MetaCyc, so a group may be only a fragment of its pathway.

1. L-Alanine:3-oxopropanoate aminotransferase (rxn00656_c0), EC 2.6.1.18
   3-Oxopropanoate + L-Alanine <=> beta-Alanine + Pyruvate  (cytosol_0)
   Genes: smc04388 or smc01534

2. Pantoate beta alanine ligase AMP forming (rxn01791_c0), EC 6.3.2.1
   beta-Alanine + ATP + Pantoate => AMP + PAN + PPi  (cytosol_0)
   Genes: smc01880

3. 3-Oxopropanoate:NAD+ oxidoreductase (decarboxylating, (rxn00501_c0), EC 1.2.1.18
   NAD + CoA + 3-Oxopropanoate <=> CO2 + NADH + Acetyl-CoA  (cytosol_0)
   Genes: smc00781

4. Malonyl-CoA carboxy-lyase (rxn00174), EC 4.1.1.9
   H+ + Malonyl-CoA <=> CO2 + Acetyl-CoA  (cytosol_0)
   Genes: sma0151